One subsystem of 1520820.0 (lanl/friendlyNets), a genome-scale metabolic model of Lachnospiraceae bacterium XBD2001: 17 reactions and 15 genes.
The model file names no subsystems; reactions are grouped by the subsystem or pathway that their identifiers have in BiGG, VMH, KEGG or MetaCyc, so a group may be only a fragment of its pathway.

reaction | equation | compartment | EC | gene rule | PMID
ATP:L-aspartate 4-phosphotransferase | ATP + L-Aspartate <-> 4-Phospho-L-aspartate + ADP | cytosol | 2.7.2.4 | SFT62220.1 | -
L-Aspartate-4-semialdehyde:NADP+ oxidoreductase (phosphorylating) | NADPH + H+ + 4-Phospho-L-aspartate -> NADP + Phosphate + L-Aspartate4-semialdehyde | cytosol | 1.2.1.11 | SFT34059.1 | -
L-Homoserine:NAD+ oxidoreductase | L-Homoserine + NAD <-> NADH + H+ + L-Aspartate4-semialdehyde | cytosol | 1.1.1.3 | SFT62234.1 | -
L-Homoserine:NADP+ oxidoreductase | NADP + L-Homoserine <-> NADPH + H+ + L-Aspartate4-semialdehyde | cytosol | 1.1.1.3 | SFT62234.1 | -
ATP:L-homoserine O-phosphotransferase | ATP + L-Homoserine -> O-Phospho-L-homoserine + ADP + H+ | cytosol | 2.7.1.39 | SFT62445.1 | -
O-phospho-L-homoserine phosphate-lyase (adding water;L-threonine-forming) | H2O + O-Phospho-L-homoserine -> Phosphate + L-Threonine | cytosol | 4.2.3.1, 4.2.99.2 | SFT58223.1 | -
L-threonine ammonia-lyase (2-oxobutanoate-forming) | L-Threonine -> 2-Oxobutyrate + NH3 | cytosol | 4.3.1.19 | SFT39873.1 | -
L-threonine acetaldehyde-lyase (glycine-forming) | L-Threonine <-> Glycine + Acetaldehyde | cytosol | 4.1.2.5 | SFT63544.1 | -
5,10-Methylenetetrahydrofolate:glycine hydroxymethyltransferase | H2O + Glycine + 5-10-Methylenetetrahydrofolate <-> Tetrahydrofolate + L-Serine | cytosol | 2.1.2.1 | SFT32107.1 | -
L-serine ammonia-lyase | L-Serine -> NH3 + Pyruvate | cytosol | 4.2.1.13, 4.3.1.17, 4.3.1.19 | SFT39873.1 or (SFT50871.1 and SFT50864.1) | -
L-serine hydro-lyase [adding 1-C-(indol-3-yl)glycerol 3-phosphate; L-tryptophan and glyceraldehyde-3-phosphate-forming] | L-Serine + Indoleglycerol phosphate -> H2O + L-Tryptophan + Glyceraldehyde3-phosphate | cytosol | 4.2.1.20 | SFT53082.1 and SFT53095.1 | -
L-serine hydro-lyase (adding homocysteine; L-cystathionine-forming) | L-Serine + Homocysteine -> H2O + (2R)-2-azaniumyl-4-{[(2R)-2-azaniumyl-2-carboxylatoethyl]sulfanyl}butanoate | cytosol | 4.2.1.22 | - | -
L-Allothreonine acetaldehyde-lyase | L-Allothreonine <-> Glycine + Acetaldehyde | cytosol | 4.1.2.48, 4.1.2.49, 4.1.2.5 | SFT63544.1 | -
Succinyl-CoA:glycine C-succinyl-transferase(decarboxylating) | Glycine + H+ + Succinyl-CoA -> CoA + CO2 + 5-Aminolevulinate | cytosol | 2.3.1.37 | - | -
O-phospho-L-serine phosphohydrolase | phosphoserine + H2O -> Phosphate + L-Serine | cytosol | 3.1.3.3 | SFT62445.1 | -
3-Phospho-D-glycerate:NAD+ 2-oxidoreductase | NAD + 3-Phosphoglycerate <-> 3-Phosphonooxypyruvate + NADH + H+ | cytosol | 1.1.1.95 | SFT54265.1 or SFT57214.1 | -
3-Phosphoserine:2-oxoglutarate aminotransferase | 2-Oxoglutarate + phosphoserine <-> L-Glutamate + 3-Phosphonooxypyruvate | cytosol | 2.6.1.52 | SFT57225.1 | -

Subsystem: Glycine, serine and threonine metabolism